Purine catabolism in Bacillus cereus H3081 97
Subsystem of AGORA2 Bacillus cereus H3081 97, a genome-scale metabolic model of Bacillus cereus H3081 97, version 2.01. It holds 15 reactions and 31 genes.

reaction | equation | compartment | EC | gene rule | PMID
5aizc decarboxylase | 5-amino-1-(5-phospho-D-ribosyl)imidazole-4-carboxylate + H+ -> 5-amino-1-(5-phospho-D-ribosyl)imidazole + CO2 | cytosol | 4.1.1.21 | (BCH308197_RS03305 and BCH308197_RS03300) or BCH308197_RS03305 or BCH308197_RS03300 | -
5-Hydroxyisourate amidohydrolase | 5-Hydroxyisourate + H2O <-> 5-Hydroxy-2-oxo-4-ureido-2,5-dihydro-1H-imidazole-5-carboxylate + H+ | cytosol | - | WP_001108356.1 or WP_001993542.1 or BCH308197_RS16835 | -
adenosine hydrolase | Adenosine + H2O -> Adenine + D-ribose | cytosol | 3.2.2.8 | BCH308197_RS27695 or WP_001992151.1 or WP_001992229.1 or BCH308197_RS02570 or BCH308197_RS00485 or BCH308197_RS16260 or BCH308197_RS10460 or WP_001125031.1 | -
Purine-Nucleoside Phosphorylase (Deoxyadenosine) | 2-deoxyadenosine + phosphate <-> 2-Deoxy-D-ribose 1-phosphate + Adenine | cytosol | 2.4.2.1 | (BCH308197_RS14265 or BCH308197_RS11675 or BCH308197_RS25245 or BCH308197_RS15415) or (WP_001078446.1 or WP_000110707.1) | -
Purine-Nucleoside Phosphorylase (Deoxyguanosine) | Deoxyguanosine + phosphate <-> 2-Deoxy-D-ribose 1-phosphate + Guanine | cytosol | 2.4.2.1, 2.4.2.4 | (BCH308197_RS14265 or BCH308197_RS15415 or BCH308197_RS25245 or BCH308197_RS11675) or (WP_000110707.1 or WP_001078446.1) | -
Purine-Nucleoside Phosphorylase (Deoxyinosine) | Deoxyinosine + phosphate <-> 2-Deoxy-D-ribose 1-phosphate + Hypoxanthine | cytosol | 2.4.2.1, 2.4.2.4 | (BCH308197_RS15415 or BCH308197_RS25245 or BCH308197_RS11675 or BCH308197_RS14265) or (WP_001078446.1 or WP_000110707.1) | -
Purine-Nucleoside Phosphorylase (Inosine) | Inosine + phosphate <-> Hypoxanthine + alpha-D-Ribose 1-phosphate | cytosol | 2.4.2.1, 2.4.2.15 | (BCH308197_RS14265 or BCH308197_RS11675 or BCH308197_RS25245 or BCH308197_RS15415) or (WP_001078446.1 or WP_000110707.1) or WP_001092219.1 | -
Purine nucleoside:orthophosphate ribosyltransferase | Nebularine + phosphate <-> Purine + alpha-D-Ribose 1-phosphate | cytosol | - | WP_000110707.1 or WP_001078446.1 | -
Purine-Nucleoside Phosphorylase (Guanosine) | Guanosine + phosphate <-> Guanine + alpha-D-Ribose 1-phosphate | cytosol | 2.4.2.1, 2.4.2.15 | (BCH308197_RS11675 or BCH308197_RS25245 or BCH308197_RS15415 or BCH308197_RS14265) or (WP_000110707.1 or WP_001078446.1) or WP_001092219.1 | -
Urate-3-ribonucleoside:orthophosphate D-ribosyltransferase | phosphate + Urate-3-ribonucleoside <-> alpha-D-Ribose 1-phosphate + Urate | cytosol | - | WP_001243079.1 or BCH308197_RS14260 | -
Allantoate amidinohydrolase | allantoate + H2O <-> (-)-Ureidoglycolate + Urea | cytosol | 3.5.3.4 | WP_000399841.1 | -
Ureidoglycine aminohydrolase | H2O + Ureidoglycine <-> Ammonium + (-)-Ureidoglycolate | cytosol | 3.5.3.26 | WP_001992896.1 or WP_000724912.1 | -
5-Nucleotidase (IMP) | H2O + IMP -> Inosine + phosphate | cytosol | 3.1.3.5, 3.1.3.99 | BCH308197_RS14335 or BCH308197_RS05550 | -
5-Ureido-4-imidazole carboxylate hydrolase | 5-Ureido-4-imidazole carboxylate + H2O + 2 H+ <-> 4-Amino-5-imidazolecarboxylic acid + CO2 + Ammonium | cytosol | - | WP_000724912.1 or WP_001992896.1 | -
Xanthine phosphoribosyltransferase, reversible | Diphosphate + Xanthosine 5-phosphate <-> 5-Phospho-alpha-D-ribose 1-diphosphate + Xanthine | cytosol | 2.4.2.22, 2.4.2.8 | (BCH308197_RS23345 or BCH308197_RS18360) or (WP_001992699.1 or BCH308197_RS06835) | -

Genes: BCH308197_RS03305, BCH308197_RS03300, WP_001108356.1, WP_001993542.1, BCH308197_RS16835, BCH308197_RS27695, WP_001992151.1, WP_001992229.1, BCH308197_RS02570, BCH308197_RS00485, BCH308197_RS16260, BCH308197_RS10460, WP_001125031.1, WP_000399841.1, BCH308197_RS14335, BCH308197_RS05550, WP_000110707.1, WP_001078446.1, BCH308197_RS14265, BCH308197_RS11675, BCH308197_RS25245, BCH308197_RS15415, WP_001092219.1, WP_000724912.1, WP_001992896.1, WP_001243079.1, BCH308197_RS14260, BCH308197_RS23345, BCH308197_RS18360, WP_001992699.1, BCH308197_RS06835